Microbial metabolism in diverse environments - Diaphorobacter aerolatus (part 2 of 2)
KEGG pathway daer01120
Organism: Diaphorobacter aerolatus (Prokaryotes > Bacteria > Betaproteobacteria > Diaphorobacter)
Projected from a reference pathway through KEGG orthologs, so not all of it need apply to this organism.

[Further reactions]
4-Aminobutanoate <=> Succinate semialdehyde. 4-Aminobutanoate + 2-Oxoglutarate <=> Succinate semialdehyde + L-Glutamate (R01648, EC 2.6.1.19). Catalysed by 4-aminobutyrate aminotransferase / (S)-3-amino-2-methylpropionate transaminase / 5-aminovalerate transaminase: H9K75_12460.
L-Glutamate <=> L-Glutamyl-tRNA(Glu). tRNA(Glu) + L-Glutamate + ATP <=> L-Glutamyl-tRNA(Glu) + Diphosphate + AMP (R05578, EC 6.1.1.17). Catalysed by glutamyl-tRNA synthetase: H9K75_04225.
L-Glutamyl-tRNA(Glu) <=> (S)-4-Amino-5-oxopentanoate. L-Glutamyl-tRNA(Glu) + NADPH + H+ <=> (S)-4-Amino-5-oxopentanoate + tRNA(Glu) + NADP+ (R04109, EC 1.2.1.70). Catalysed by glutamyl-tRNA reductase: H9K75_18195.
(S)-4-Amino-5-oxopentanoate <=> 5-Aminolevulinate. 5-Aminolevulinate <=> (S)-4-Amino-5-oxopentanoate (R02272, EC 5.4.3.8). Catalysed by glutamate-1-semialdehyde 2,1-aminomutase: H9K75_05720, hemL (H9K75_16700).
5-Aminolevulinate <=> Porphobilinogen. 2 5-Aminolevulinate <=> Porphobilinogen + 2 H2O (R00036, EC 4.2.1.24). Catalysed by porphobilinogen synthase: hemB (H9K75_11765).
Porphobilinogen <=> Hydroxymethylbilane. 4 Porphobilinogen + H2O <=> Hydroxymethylbilane + 4 Ammonia (R00084, EC 2.5.1.61). Catalysed by hydroxymethylbilane synthase: hemC (H9K75_05810).
Hydroxymethylbilane <=> Uroporphyrinogen III. Hydroxymethylbilane <=> Uroporphyrinogen III + H2O (R03165, EC 4.2.1.75). Catalysed by uroporphyrinogen-III synthase: H9K75_05815.
Uroporphyrinogen III <=> Precorrin 2. 2 S-Adenosyl-L-methionine + Uroporphyrinogen III <=> 2 S-Adenosyl-L-homocysteine + Precorrin 2 (R03194, EC 2.1.1.107). Catalysed by uroporphyrin-III C-methyltransferase: cobA (H9K75_05340), cobA (H9K75_13370); uroporphyrin-III C-methyltransferase: H9K75_05820.
3-Phospho-D-glycerate <=> 3-Phosphonooxypyruvate. 3-Phospho-D-glycerate + NAD+ <=> 3-Phosphonooxypyruvate + NADH + H+ (R01513, EC 1.1.1.95). Catalysed by D-3-phosphoglycerate dehydrogenase / 2-oxoglutarate reductase: H9K75_01000, H9K75_21340.
D-Fructose 6-phosphate <=> D-Fructose 1,6-bisphosphate. Diphosphate + D-Fructose 6-phosphate <=> Orthophosphate + D-Fructose 1,6-bisphosphate (R00764, EC 2.7.1.90). Catalysed by ATP-dependent phosphofructokinase / diphosphate-dependent phosphofructokinase: H9K75_18070.
D-Ribose 5-phosphate <=> 5-Phospho-alpha-D-ribose 1-diphosphate. ATP + D-Ribose 5-phosphate <=> AMP + 5-Phospho-alpha-D-ribose 1-diphosphate (R01049, EC 2.7.6.1). Catalysed by ribose-phosphate pyrophosphokinase: H9K75_10720, H9K75_18400.
N6-Hydroxy-L-lysine <=> N6-Acetyl-N6-hydroxy-L-lysine. Acetyl-CoA + N6-Hydroxy-L-lysine <=> CoA + N6-Acetyl-N6-hydroxy-L-lysine (R03168, EC 2.3.1.102). Catalysed by acetyl CoA:N6-hydroxylysine acetyl transferase: H9K75_19475.
L-Serine <=> O-Acetyl-L-serine. L-Serine + Acetyl-CoA <=> O-Acetyl-L-serine + CoA (R00586, EC 2.3.1.30). Catalysed by serine O-acetyltransferase: cysE (H9K75_05545).
L-Serine <=> 5,10-Methylenetetrahydromethanopterin. L-Serine + 5,6,7,8-Tetrahydromethanopterin <=> 5,10-Methylenetetrahydromethanopterin + Glycine + H2O (R09099, EC 2.1.2.1). Catalysed by glycine hydroxymethyltransferase: H9K75_21945.
2-Phospho-D-glycerate <=> 3-Phospho-D-glycerate (R01518, EC 5.4.2.11). Catalysed by 2,3-bisphosphoglycerate-dependent phosphoglycerate mutase: gpmA (H9K75_17155); 2,3-bisphosphoglycerate-dependent phosphoglycerate mutase: H9K75_09315.
Homogentisate <=> 4-Maleylacetoacetate. Homogentisate + Oxygen <=> 4-Maleylacetoacetate (R02519, EC 1.13.11.5). Catalysed by homogentisate 1,2-dioxygenase: H9K75_08575.
4-Maleylacetoacetate <=> 4-Fumarylacetoacetate (R03181, EC 5.2.1.2). Catalysed by maleylacetoacetate isomerase: maiA (H9K75_01890), H9K75_22690.
Formate <=> CO2. Formate + NAD+ <=> H+ + CO2 + NADH (R00519, EC 1.17.1.9). Catalysed by formate dehydrogenase iron-sulfur subunit: fdxH (H9K75_17395); formate dehydrogenase subunit gamma: H9K75_17390.
Benzoyl-CoA <=> 2,3-Epoxy-2,3-dihydrobenzoyl-CoA. Benzoyl-CoA + NADPH + H+ + Oxygen <=> 2,3-Epoxy-2,3-dihydrobenzoyl-CoA + NADP+ + H2O (R09555, EC 1.14.13.208). Catalysed by benzoyl-CoA 2,3-epoxidase subunit A: boxA (H9K75_07770).
Benzoate <=> Benzoyl-CoA. ATP + Benzoate + CoA <=> AMP + Diphosphate + Benzoyl-CoA (R01422, EC 6.2.1.25). Catalysed by benzoate-CoA ligase: H9K75_07735.
S-(Hydroxymethyl)glutathione <=> S-Formylglutathione. S-(Hydroxymethyl)glutathione + NAD+ <=> S-Formylglutathione + NADH + H+ (R06983, EC 1.1.1.284). Catalysed by S-(hydroxymethyl)glutathione dehydrogenase / alcohol dehydrogenase: H9K75_05155.
S-Formylglutathione <=> Formate. S-Formylglutathione + H2O <=> Formate + Glutathione (R00527, EC 3.1.2.12). Catalysed by S-formylglutathione hydrolase: fghA (H9K75_05160).
D-Gluconic acid <=> 2-Keto-D-gluconic acid. D-Gluconic acid + NADP+ <=> 2-Keto-D-gluconic acid + NADPH + H+ (R01739, EC 1.1.1.215). Catalysed by glyoxylate/hydroxypyruvate/2-ketogluconate reductase: H9K75_04135.
D-Gluconic acid <=> 2-Keto-D-gluconic acid. D-Gluconic acid + FAD <=> 2-Keto-D-gluconic acid + FADH2 (R01741, EC 1.1.99.3). Catalysed by gluconate 2-dehydrogenase gamma chain: H9K75_16930; gluconate 2-dehydrogenase (acceptor) , cytochrome c subunit: H9K75_16940.
L-Aspartate 4-semialdehyde <=> (2S,4S)-4-Hydroxy-2,3,4,5-tetrahydrodipicolinate. L-Aspartate 4-semialdehyde + Pyruvate <=> (2S,4S)-4-Hydroxy-2,3,4,5-tetrahydrodipicolinate + H2O (R10147, EC 4.3.3.7). Catalysed by 4-hydroxy-tetrahydrodipicolinate synthase: dapA (H9K75_07020), H9K75_18845.
Pimeloyl-CoA <=> 6-Carboxyhex-2-enoyl-CoA. Pimeloyl-CoA + NAD+ <=> 6-Carboxyhex-2-enoyl-CoA + NADH + H+ (R05311, EC 1.3.1.62). Catalysed by pimeloyl-CoA dehydrogenase small subunit: H9K75_07700.
3-Hydroxypimeloyl-CoA <=> 3-Oxopimeloyl-CoA. 3-Hydroxypimeloyl-CoA + NAD+ <=> 3-Oxopimeloyl-CoA + NADH + H+ (R05305, EC 1.1.1.35). Catalysed by 3-hydroxyacyl-CoA dehydrogenase / enoyl-CoA hydratase / 3-hydroxybutyryl-CoA epimerase: H9K75_21905; 3-hydroxyacyl-CoA dehydrogenase: H9K75_22270, H9K75_23160.
3-Oxopimeloyl-CoA <=> Glutaryl-CoA. 3-Oxopimeloyl-CoA + CoA <=> Glutaryl-CoA + Acetyl-CoA (R05586, EC 2.3.1.16). Catalysed by acetyl-CoA acyltransferase: H9K75_08845, H9K75_23165.
Xanthine <=> Urate. Xanthine + NAD+ + H2O <=> Urate + NADH + H+ (R02103, EC 1.17.1.4). Catalysed by xanthine dehydrogenase small subunit: xdhA (H9K75_06575); xanthine dehydrogenase large subunit: xdhB (H9K75_06580).
(S)-Allantoin <=> Allantoate. (S)-Allantoin + H2O <=> Allantoate (R02425, EC 3.5.2.5). Catalysed by allantoinase: puuE (H9K75_06835).
Urea <=> HCO3- + Ammonia. Urea + 2 H2O <=> HCO3- + 2 Ammonia (R13420, EC 3.5.1.5). Catalysed by urease subunit beta: H9K75_13480; urease subunit gamma: H9K75_13470.
Ammonia <=> L-Glutamine. ATP + L-Glutamate + Ammonia <=> ADP + Orthophosphate + L-Glutamine (R00253, EC 6.3.1.2). Catalysed by glutamine synthetase: glnA (H9K75_19190).
Urate <=> 5-Hydroxyisourate. Urate + NADH + H+ + Oxygen <=> 5-Hydroxyisourate + NAD+ + H2O (R09514, EC 1.14.13.113). Catalysed by FAD-dependent urate hydroxylase: H9K75_12355.
Acrylic acid <=> Acrylamide. Acrylic acid + Ammonia <=> Acrylamide + H2O (R05551, EC 3.5.1.4). Catalysed by amidase: H9K75_20340, H9K75_20610.
3-Oxoadipate <=> 3-Oxoadipyl-CoA. Succinyl-CoA + 3-Oxoadipate <=> Succinate + 3-Oxoadipyl-CoA (R02990, EC 2.8.3.6). Catalysed by 3-oxoadipate CoA-transferase, alpha subunit: H9K75_16890, H9K75_19835; 3-oxoadipate CoA-transferase, beta subunit: H9K75_16895, H9K75_19840.
Thiosulfate <=> Sulfite. Thiosulfate + Cyanide ion <=> Sulfite + Thiocyanate (R01931, EC 2.8.1.1). Catalysed by thiosulfate/3-mercaptopyruvate sulfurtransferase: H9K75_06765, H9K75_11415, H9K75_21835.
Parapyruvate <=> Pyruvate. Parapyruvate <=> 2 Pyruvate (R00008, EC 4.1.3.17). Catalysed by 4-hydroxy-4-methyl-2-oxoglutarate aldolase: H9K75_21335.
D-Glucose 1-phosphate <=> UDP-glucose. UTP + D-Glucose 1-phosphate <=> Diphosphate + UDP-glucose (R00289, EC 2.7.7.9). Catalysed by UTP--glucose-1-phosphate uridylyltransferase: galU (H9K75_05855).
4-Carboxy-4-hydroxy-2-oxoadipate <=> Pyruvate + Oxaloacetate. 4-Carboxy-4-hydroxy-2-oxoadipate <=> Oxaloacetate + Pyruvate (R00350, EC 4.1.3.17). Catalysed by 4-hydroxy-4-methyl-2-oxoglutarate aldolase: H9K75_21335.
O-Phospho-L-serine <=> L-Serine. O-Phospho-L-serine + H2O <=> L-Serine + Orthophosphate (R00582, EC 3.1.3.3). Catalysed by phosphoserine phosphatase: serB (H9K75_20670).
Ethanol <=> Acetaldehyde. Ethanol + NAD+ <=> Acetaldehyde + NADH + H+ (R00754, EC 1.1.1.1). Catalysed by S-(hydroxymethyl)glutathione dehydrogenase / alcohol dehydrogenase: H9K75_05155; alcohol dehydrogenase, propanol-preferring: adhP (H9K75_21195).
D-Fructose 1-phosphate <=> Glycerone phosphate. D-Fructose 1-phosphate <=> Glycerone phosphate + D-Glyceraldehyde (R02568, EC 4.1.2.13). Catalysed by fructose-bisphosphate aldolase, class II: H9K75_15110.
beta-D-Glucose <=> D-Glucono-1,5-lactone. beta-D-Glucose + NAD+ <=> D-Glucono-1,5-lactone + NADH + H+ (R01520, EC 1.1.1.47). Catalysed by glucose 1-dehydrogenase: H9K75_01705.
D-Glucono-1,5-lactone <=> D-Gluconic acid. D-Glucono-1,5-lactone + H2O <=> D-Gluconic acid (R01519, EC 3.1.1.17). Catalysed by gluconolactonase: H9K75_21350.
beta-D-Glucose <=> D-Glucono-1,5-lactone. beta-D-Glucose + NADP+ <=> D-Glucono-1,5-lactone + NADPH + H+ (R01521, EC 1.1.1.47). Catalysed by glucose 1-dehydrogenase: H9K75_01705.
beta-D-Glucose <=> beta-D-Glucose 6-phosphate. ATP + beta-D-Glucose <=> ADP + beta-D-Glucose 6-phosphate (R01600, EC 2.7.1.2). Catalysed by glucokinase: H9K75_09270.
alpha-D-Glucose <=> alpha-D-Glucose 6-phosphate. ATP + alpha-D-Glucose <=> ADP + alpha-D-Glucose 6-phosphate (R01786, EC 2.7.1.2). Catalysed by glucokinase: H9K75_09270.
Pyridoxamine <=> Pyridoxal. Pyridoxamine + H2O + Oxygen <=> Pyridoxal + Ammonia + Hydrogen peroxide (R01710, EC 1.4.3.5). Catalysed by pyridoxamine 5'-phosphate oxidase: pdxH (H9K75_01640).
Pyridoxine <=> Pyridoxal. Pyridoxine + Oxygen <=> Pyridoxal + Hydrogen peroxide (R01711, EC 1.4.3.5). Catalysed by pyridoxamine 5'-phosphate oxidase: pdxH.
L-Homoserine <=> O-Phospho-L-homoserine. ATP + L-Homoserine <=> ADP + O-Phospho-L-homoserine (R01771, EC 2.7.1.39). Catalysed by homoserine kinase type II: H9K75_17775.
O-Phospho-L-homoserine <=> L-Threonine. O-Phospho-L-homoserine + H2O <=> L-Threonine + Orthophosphate (R01466, EC 4.2.3.1). Catalysed by threonine synthase: H9K75_07045.
L-Homoserine <=> L-Aspartate 4-semialdehyde. L-Homoserine + NAD+ <=> L-Aspartate 4-semialdehyde + NADH + H+ (R01773, EC 1.1.1.3). Catalysed by homoserine dehydrogenase: H9K75_07050.
L-Homoserine <=> L-Aspartate 4-semialdehyde. L-Homoserine + NADP+ <=> L-Aspartate 4-semialdehyde + NADPH + H+ (R01775, EC 1.1.1.3). Catalysed by homoserine dehydrogenase: H9K75_07050.
epsilon-Caprolactone <=> 6-Hydroxyhexanoic acid. epsilon-Caprolactone + H2O <=> 6-Hydroxyhexanoic acid (R03751, EC 3.1.1.17). Catalysed by gluconolactonase: H9K75_21350.
N-Succinyl-LL-2,6-diaminoheptanedioate <=> LL-2,6-Diaminoheptanedioate. N-Succinyl-LL-2,6-diaminoheptanedioate + H2O <=> Succinate + LL-2,6-Diaminoheptanedioate (R02734, EC 3.5.1.18). Catalysed by succinyl-diaminopimelate desuccinylase: dapE (H9K75_01945).
LL-2,6-Diaminoheptanedioate <=> meso-2,6-Diaminoheptanedioate (R02735, EC 5.1.1.7). Catalysed by diaminopimelate epimerase: dapF (H9K75_16210).
meso-2,6-Diaminoheptanedioate <=> L-Lysine. meso-2,6-Diaminoheptanedioate <=> L-Lysine + CO2 (R00451, EC 4.1.1.20). Catalysed by diaminopimelate decarboxylase: lysA (H9K75_17180).
Geranoyl-CoA <=> 3-(4-Methylpent-3-en-1-yl)pent-2-enedioyl-CoA. ATP + Geranoyl-CoA + HCO3- <=> ADP + Orthophosphate + 3-(4-Methylpent-3-en-1-yl)pent-2-enedioyl-CoA (R03494, EC 6.4.1.5). Catalysed by geranyl-CoA carboxylase alpha subunit: H9K75_04795; geranyl-CoA carboxylase beta subunit: H9K75_04785.
3-Hydroxy-3-(4-methylpent-3-en-1-yl)glutaryl-CoA <=> 7-Methyl-3-oxo-6-octenoyl-CoA. 3-Hydroxy-3-(4-methylpent-3-en-1-yl)glutaryl-CoA <=> 7-Methyl-3-oxo-6-octenoyl-CoA + Acetate (R08090, EC 4.1.3.4). Catalysed by hydroxymethylglutaryl-CoA lyase: H9K75_03030, H9K75_16035, H9K75_17250, H9K75_21220.
7-Methyl-3-oxo-6-octenoyl-CoA <=> 5-Methylhex-4-enoyl-CoA + Acetyl-CoA. 7-Methyl-3-oxo-6-octenoyl-CoA + CoA <=> 5-Methylhex-4-enoyl-CoA + Acetyl-CoA (R08091, EC 2.3.1.16). Catalysed by acetyl-CoA acyltransferase: H9K75_08845, H9K75_23165.
(2E)-5-Methylhexa-2,4-dienoyl-CoA <=> 3-Hydroxy-5-methylhex-4-enoyl-CoA. (2E)-5-Methylhexa-2,4-dienoyl-CoA + H2O <=> 3-Hydroxy-5-methylhex-4-enoyl-CoA (R08093, EC 4.2.1.17). Catalysed by enoyl-CoA hydratase: H9K75_16565; 3-hydroxyacyl-CoA dehydrogenase / enoyl-CoA hydratase / 3-hydroxybutyryl-CoA epimerase: H9K75_21905.
3-Hydroxy-5-methylhex-4-enoyl-CoA <=> 5-Methyl-3-oxo-4-hexenoyl-CoA. 3-Hydroxy-5-methylhex-4-enoyl-CoA + NAD+ <=> 5-Methyl-3-oxo-4-hexenoyl-CoA + NADH + H+ (R08094, EC 1.1.1.35). Catalysed by 3-hydroxyacyl-CoA dehydrogenase / enoyl-CoA hydratase / 3-hydroxybutyryl-CoA epimerase: H9K75_21905.
5-Methyl-3-oxo-4-hexenoyl-CoA <=> 3-Methylcrotonyl-CoA. 5-Methyl-3-oxo-4-hexenoyl-CoA + CoA <=> 3-Methylcrotonyl-CoA + Acetyl-CoA (R08095, EC 2.3.1.16). Catalysed by acetyl-CoA acyltransferase: H9K75_08845, H9K75_23165.
O-Phospho-L-serine <=> 3-Phosphonooxypyruvate. O-Phospho-L-serine + 2-Oxoglutarate <=> 3-Phosphonooxypyruvate + L-Glutamate (R04173, EC 2.6.1.52). Catalysed by phosphoserine aminotransferase: serC (H9K75_04025).
2,3,4,5-Tetrahydrodipicolinate <=> (2S,4S)-4-Hydroxy-2,3,4,5-tetrahydrodipicolinate. 2,3,4,5-Tetrahydrodipicolinate + NAD+ + H2O <=> (2S,4S)-4-Hydroxy-2,3,4,5-tetrahydrodipicolinate + NADH + H+ (R04198, EC 1.17.1.8). Catalysed by 4-hydroxy-tetrahydrodipicolinate reductase: dapB (H9K75_15250).
2,3,4,5-Tetrahydrodipicolinate <=> (2S,4S)-4-Hydroxy-2,3,4,5-tetrahydrodipicolinate. 2,3,4,5-Tetrahydrodipicolinate + NADP+ + H2O <=> (2S,4S)-4-Hydroxy-2,3,4,5-tetrahydrodipicolinate + NADPH + H+ (R04199, EC 1.17.1.8). Catalysed by 4-hydroxy-tetrahydrodipicolinate reductase: dapB.
Protoanemonin <=> cis-Acetylacrylate. Protoanemonin + H2O <=> cis-Acetylacrylate (R05510, EC 3.1.1.45). Catalysed by carboxymethylenebutenolidase: H9K75_17815.
2,3,4,5-Tetrahydrodipicolinate <=> N-Succinyl-2-L-amino-6-oxoheptanedioate. Succinyl-CoA + 2,3,4,5-Tetrahydrodipicolinate + H2O <=> CoA + N-Succinyl-2-L-amino-6-oxoheptanedioate (R04365, EC 2.3.1.117). Catalysed by 2,3,4,5-tetrahydropyridine-2,6-dicarboxylate N-succinyltransferase: dapD (H9K75_01955).
N-Succinyl-LL-2,6-diaminoheptanedioate <=> N-Succinyl-2-L-amino-6-oxoheptanedioate. N-Succinyl-LL-2,6-diaminoheptanedioate + 2-Oxoglutarate <=> N-Succinyl-2-L-amino-6-oxoheptanedioate + L-Glutamate (R04475, EC 2.6.1.17). Catalysed by acetylornithine/N-succinyldiaminopimelate aminotransferase: H9K75_06430.
cis-4-Carboxymethylenebut-2-en-4-olide <=> 2-Maleylacetate. cis-4-Carboxymethylenebut-2-en-4-olide + H2O <=> 2-Maleylacetate (R03893, EC 3.1.1.45). Catalysed by carboxymethylenebutenolidase: H9K75_17815.
Chloroacetaldehyde <=> Chloroacetic acid. Chloroacetaldehyde + NAD+ + H2O <=> Chloroacetic acid + NADH + H+ (R05286, EC 1.2.1.3). Catalysed by aldehyde dehydrogenase (NAD+): H9K75_03460.
Chloroacetic acid <=> Glycolate. Chloroacetic acid + H2O <=> Glycolate + Hydrochloric acid (R05287, EC 3.8.1.3). Catalysed by haloacetate dehalogenase: H9K75_02995.
trans-3-Chloro-2-propene-1-ol <=> trans-3-Chloroallyl aldehyde. trans-3-Chloro-2-propene-1-ol + NAD+ <=> trans-3-Chloroallyl aldehyde + NADH + H+ (R05233, EC 1.1.1.1). Catalysed by S-(hydroxymethyl)glutathione dehydrogenase / alcohol dehydrogenase: H9K75_05155; alcohol dehydrogenase, propanol-preferring: adhP.
trans-3-Chloroallyl aldehyde <=> trans-3-Chloroacrylic acid. trans-3-Chloroallyl aldehyde + H2O <=> trans-3-Chloroacrylic acid + 2 H+ (R05237, EC 1.2.1.3). Catalysed by aldehyde dehydrogenase (NAD+): H9K75_03460.
cis-3-Chloro-2-propene-1-ol <=> cis-3-Chloroallyl aldehyde. cis-3-Chloro-2-propene-1-ol + NAD+ <=> cis-3-Chloroallyl aldehyde + NADH + H+ (R05234, EC 1.1.1.1). Catalysed by S-(hydroxymethyl)glutathione dehydrogenase / alcohol dehydrogenase: H9K75_05155; alcohol dehydrogenase, propanol-preferring: adhP.
cis-3-Chloroallyl aldehyde <=> cis-3-Chloroacrylic acid. cis-3-Chloroallyl aldehyde + H2O <=> cis-3-Chloroacrylic acid + 2 H+ (R05238, EC 1.2.1.3). Catalysed by aldehyde dehydrogenase (NAD+): H9K75_03460.
Benzoylacetyl-CoA <=> Benzoyl-CoA. Benzoylacetyl-CoA + CoA <=> Benzoyl-CoA + Acetyl-CoA (R05506, EC 2.3.1.16). Catalysed by acetyl-CoA acyltransferase: H9K75_08845, H9K75_23165.
cis-2-Chloro-4-carboxymethylenebut-2-en-1,4-olide <=> 2-Chloromaleylacetate. cis-2-Chloro-4-carboxymethylenebut-2-en-1,4-olide + H2O <=> 2-Chloromaleylacetate (R05511, EC 3.1.1.45). Catalysed by carboxymethylenebutenolidase: H9K75_17815.
trans-4-Carboxymethylenebut-2-en-4-olide <=> 2-Maleylacetate. trans-4-Carboxymethylenebut-2-en-4-olide + H2O <=> 2-Maleylacetate (R06838, EC 3.1.1.45). Catalysed by carboxymethylenebutenolidase: H9K75_17815.
2,5-Dichloro-carboxymethylenebut-2-en-4-olide <=> 2,5-Dichloro-4-oxohex-2-enedioate. 2,5-Dichloro-carboxymethylenebut-2-en-4-olide + H2O <=> 2,5-Dichloro-4-oxohex-2-enedioate (R06835, EC 3.1.1.45). Catalysed by carboxymethylenebutenolidase: H9K75_17815.
1-Hydroxymethylnaphthalene <=> 1-Naphthaldehyde. 1-Hydroxymethylnaphthalene + NAD+ <=> 1-Naphthaldehyde + NADH + H+ (R06917, EC 1.1.1.1). Catalysed by S-(hydroxymethyl)glutathione dehydrogenase / alcohol dehydrogenase: H9K75_05155; alcohol dehydrogenase, propanol-preferring: adhP.
(2-Naphthyl)methanol <=> 2-Naphthaldehyde. (2-Naphthyl)methanol + NAD+ <=> 2-Naphthaldehyde + NADH + H+ (R06927, EC 1.1.1.1). Catalysed by S-(hydroxymethyl)glutathione dehydrogenase / alcohol dehydrogenase: H9K75_05155; alcohol dehydrogenase, propanol-preferring: adhP.
2-Phenylacetamide <=> Phenylacetic acid. 2-Phenylacetamide + H2O <=> Phenylacetic acid + Ammonia (R02540, EC 3.5.1.4). Catalysed by amidase: H9K75_20340, H9K75_20610.
Benzamide <=> Benzoate. Benzamide + H2O <=> Benzoate + Ammonia (R05590, EC 3.5.1.4). Catalysed by amidase: H9K75_20340, H9K75_20610.
Trinitrotoluene <=> 4-Hydroxylamino-2,6-dinitrotoluene. Trinitrotoluene + 2 NADPH + 2 H+ <=> 4-Hydroxylamino-2,6-dinitrotoluene + 2 NADP+ + H2O (R08014, EC 1.-.-.-). Catalysed by N-ethylmaleimide reductase: H9K75_12945.
Trinitrotoluene <=> 4-Hydroxylamino-2,6-dinitrotoluene. Trinitrotoluene + 2 NADH + 2 H+ <=> 4-Hydroxylamino-2,6-dinitrotoluene + 2 NAD+ + H2O (R08017, EC 1.-.-.-). Catalysed by N-ethylmaleimide reductase: H9K75_12945.
Trinitrotoluene <=> 2-Hydroxylamino-4,6-dinitrotoluene. Trinitrotoluene + 2 NADH + 2 H+ <=> 2-Hydroxylamino-4,6-dinitrotoluene + 2 NAD+ + H2O (R08042, EC 1.-.-.-). Catalysed by N-ethylmaleimide reductase: H9K75_12945.
5-Fluoromuconolactone <=> 2-Maleylacetate. 5-Fluoromuconolactone + H2O <=> 2-Maleylacetate + Hydrofluoric acid (R08120, EC 3.1.1.45). Catalysed by carboxymethylenebutenolidase: H9K75_17815.
4-Fluoromuconolactone <=> 2-Maleylacetate. 4-Fluoromuconolactone + H2O <=> 2-Maleylacetate + Hydrofluoric acid (R08121, EC 3.1.1.45). Catalysed by carboxymethylenebutenolidase: H9K75_17815.
2,3,5-Trichlorodienelactone <=> 2,3,5-Trichloromaleylacetate. 2,3,5-Trichlorodienelactone + H2O <=> 2,3,5-Trichloromaleylacetate (R09136, EC 3.1.1.45). Catalysed by carboxymethylenebutenolidase: H9K75_17815.
3-Chloro-2-methyldienelactone <=> 3-Chloro-2-methylmaleylacetate. 3-Chloro-2-methyldienelactone + H2O <=> 3-Chloro-2-methylmaleylacetate (R09220, EC 3.1.1.45). Catalysed by carboxymethylenebutenolidase: H9K75_17815.
2-Chloro-5-methyl-cis-dienelactone <=> 2-Chloro-5-methylmaleylacetate. 2-Chloro-5-methyl-cis-dienelactone + H2O <=> 2-Chloro-5-methylmaleylacetate (R09222, EC 3.1.1.45). Catalysed by carboxymethylenebutenolidase: H9K75_17815.
3,24-Dioxocholest-4-en-26-oyl-CoA <=> 3-Oxochol-4-en-24-oyl-CoA. 3,24-Dioxocholest-4-en-26-oyl-CoA + CoA <=> 3-Oxochol-4-en-24-oyl-CoA + Propanoyl-CoA (R13467, EC 2.3.1.16). Catalysed by acetyl-CoA acyltransferase: H9K75_08845, H9K75_23165.
3,22-Dioxochol-4-en-24-oyl-CoA <=> 3-Oxopregnene-20-carboxyl-CoA. 3,22-Dioxochol-4-en-24-oyl-CoA + CoA <=> 3-Oxopregnene-20-carboxyl-CoA + Acetyl-CoA (R13471, EC 2.3.1.16). Catalysed by acetyl-CoA acyltransferase: H9K75_08845, H9K75_23165.
3-[(3aS,4S,5R,7aS)-5-Hydroxy-7a-methyl-1-oxooctahydro-1H-inden-4-yl]-3-oxopropanoyl-CoA <=> (3aS,4S,5R,7aS)-5-Hydroxy-7a-methyl-1-oxooctahydro-1H-indene-4-carboxyl-CoA + Acetyl-CoA. 3-[(3aS,4S,5R,7aS)-5-Hydroxy-7a-methyl-1-oxooctahydro-1H-inden-4-yl]-3-oxopropanoyl-CoA + CoA <=> (3aS,4S,5R,7aS)-5-Hydroxy-7a-methyl-1-oxooctahydro-1H-indene-4-carboxyl-CoA + Acetyl-CoA (R13479, EC 2.3.1.16). Catalysed by acetyl-CoA acyltransferase: H9K75_08845, H9K75_23165.
9-Carboxy-6-methyl-3,7-dioxononanoyl-CoA <=> 7-Carboxy-4-methyl-5-oxoheptanoyl-CoA. 9-Carboxy-6-methyl-3,7-dioxononanoyl-CoA + CoA <=> 7-Carboxy-4-methyl-5-oxoheptanoyl-CoA + Acetyl-CoA (R13483, EC 2.3.1.16). Catalysed by acetyl-CoA acyltransferase: H9K75_08845, H9K75_23165.
4-Nitrobenzoate <=> 4-Hydroxylaminobenzoate. 4-Nitrobenzoate + 2 NADPH + 2 H+ <=> 4-Hydroxylaminobenzoate + 2 NADP+ + H2O (R13557, EC 1.7.1.-). Catalysed by 4-nitrobenzoate reductase: H9K75_05975.

[Other genes on the map]
H9K75_06000: CoA transferase [K01796; EC 5.1.99.4]
H9K75_11175: CoA transferase [K01796; EC 5.1.99.4]
H9K75_21920: CoA transferase [K01796; EC 5.1.99.4]
fdx (H9K75_00615): ISC system 2Fe-2S type ferredoxin [K04755]
fdx (H9K75_19545): ISC system 2Fe-2S type ferredoxin [K04755]

[Modules complete in this genome]
Sulfide oxidation, sulfide => sulfur (M00985)
